Cardiolipin Biosynthesis CL(18:0/18:0/18:1(11Z)/22:5(4Z,7Z,10Z,13Z,16Z)) (SMP0078234, PW079250)

Organism: Bos taurus
Category: Metabolite Pathway / Metabolic
Propagated by homology from SMP0028036

Description:
Cardiolipin (CL) is an important component of the inner mitochondrial membrane where it constitutes about 20% of the total lipid composition. It is essential for the optimal function of numerous enzymes that are involved in mitochondrial energy metabolism. (Wikipedia) Cardiolipin biosynthesis occurs mainly in the mitochondria, but there also exists an alternative synthesis route for CDP-diacylglycerol that takes place in the endoplasmic reticulum. This second route may supplement this pathway. All membrane-localized enzymes are coloured dark green in the image. First, dihydroxyacetone phosphate (or glycerone phosphate) from glycolysis is used by the cytosolic enzyme glycerol-3-phosphate dehydrogenase [NAD(+)] to synthesize sn-glycerol 3-phosphate. Second, the mitochondrial outer membrane enzyme glycerol-3-phosphate acyltransferase esterifies an acyl-group to the sn-1 position of sn-glycerol 3-phosphate to form 1-acyl-sn-glycerol 3-phosphate (lysophosphatidic acid or LPA). Third, the enzyme 1-acyl-sn-glycerol-3-phosphate acyltransferase converts LPA into phosphatidic acid (PA or 1,2-diacyl-sn-glycerol 3-phosphate) by esterifying an acyl-group to the sn-2 position of the glycerol backbone. PA is then transferred to the inner mitochondrial membrane to continue cardiolipin synthesis. Fourth, magnesium-dependent phosphatidate cytidylyltransferase catalyzes the conversion of PA into CDP-diacylglycerol. Fifth, CDP-diacylglycerol--glycerol-3-phosphate 3-phosphatidyltransferase synthesizes phosphatidylglycerophosphate (PGP). Sixth, phosphatidylglycerophosphatase and protein-tyrosine phosphatase dephosphorylates PGP to form phosphatidylglycerol (PG). Last, cardiolipin synthase catalyzes the synthesis of cardiolipin by transferring a phosphatidyl group from a second CDP-diacylglycerol to PG. It requires a divalent metal cation cofactor.

Steps:
1. NADH + Dihydroxyacetone phosphate + Hydrogen Ion => NAD + Glycerol 3-phosphate; catalyst: Glycerol-3-phosphate dehydrogenase [NAD(+)], cytoplasmic (GPD1)
2. Stearoyl-CoA + Glycerol 3-phosphate => Coenzyme A + LPA(18:0/0:0); catalyst: Dihydroxyacetone phosphate acyltransferase (GNPAT)
3. Stearoyl-CoA + LPA(18:0/0:0) => Coenzyme A + PA(18:0/18:0); catalyst: 1-acyl-sn-glycerol-3-phosphate acyltransferase delta (AGPAT4)
4. Transport: PA(18:0/18:0) [Mitochondrial Outer Membrane] => PA(18:0/18:0) [Mitochondrial Inner Membrane]
5. Cytidine triphosphate + PA(18:0/18:0) => Pyrophosphate + CDP-DG(18:0/18:0); catalyst: Phosphatidate cytidylyltransferase 2 (CDS2); EC 2.7.7.41
6. CDP-DG(18:0/18:0) + Glycerol 3-phosphate => Cytidine monophosphate + PGP(18:0/18:0); catalyst: CDP-diacylglycerol--glycerol-3-phosphate 3-phosphatidyltransferase, mitochondrial (PGS1); EC 2.7.8.5
7. Water + PGP(18:0/18:0) => PG(18:0/18:0) + Phosphate; catalyst: Protein tyrosine phosphatase, mitochondrial 1 (PTPMT1)
8. PG(18:0/18:0) + CDP-DG(18:1(11Z)/22:5(4Z,7Z,10Z,13Z,16Z)) => CL(18:0/18:0/18:1(11Z)/22:5(4Z,7Z,10Z,13Z,16Z)) + Cytidine monophosphate; catalyst: CRLS1 protein (CRLS1)

Linked pathways:
Glycolysis via Dihydroxyacetone phosphate

Proteins:
Glycerol-3-phosphate dehydrogenase [NAD(+)], cytoplasmic (GPD1, Q5EA88); Phosphatidate cytidylyltransferase 2 (CDS2, A0JNC1); Dihydroxyacetone phosphate acyltransferase (GNPAT, A4IF87); CDP-diacylglycerol--glycerol-3-phosphate 3-phosphatidyltransferase, mitochondrial (PGS1, Q2KJ28); CRLS1 protein (CRLS1, A5PJS7); Protein tyrosine phosphatase, mitochondrial 1 (PTPMT1, Q2NKZ7); 1-acyl-sn-glycerol-3-phosphate acyltransferase delta (AGPAT4, Q5E9R2)

Metabolites:
CDP-DG(18:0/18:0); CDP-DG(18:1(11Z)/22:5(4Z,7Z,10Z,13Z,16Z)); CL(18:0/18:0/18:1(11Z)/22:5(4Z,7Z,10Z,13Z,16Z)); Coenzyme A; Cytidine monophosphate; Cytidine triphosphate; Dihydroxyacetone phosphate; Glycerol 3-phosphate; Hydrogen Ion; LPA(18:0/0:0); NAD; NADH; PA(18:0/18:0); PG(18:0/18:0); PGP(18:0/18:0); Phosphate; Pyrophosphate; Stearoyl-CoA; Water

References:
PMID 22409430, PMID 16305752, PMID 19393038